One subsystem of Lactobacillus sakei strain RI-404 (Tjmoutinho/Lactobacillus), a genome-scale metabolic model of Latilactobacillus sakei: 10 reactions and 13 genes.
The model file names no subsystems; reactions are grouped by the subsystem or pathway that their identifiers have in BiGG, VMH, KEGG or MetaCyc, so a group may be only a fragment of its pathway.

reaction | equation | compartment | EC | gene rule | PMID
(R)-Lactate:ferricytochrome-c 2-oxidoreductase | 2 Cytochrome c3+ + D-Lactate <=> Pyruvate + 2 H+ + 2 Cytochrome c2+ | cytosol | 1.1.2.4 | 1599__SBML_DOT(SBML_DOT__peg_._760 | -
Pyruvate:oxygen 2-oxidoreductase (phosphorylating) | O2 + Phosphate + Pyruvate + H+ => CO2 + H2O2 + Acetylphosphate | cytosol | 1.2.3.3 | 1599__SBML_DOT(SBML_DOT__peg_._1171 or 1599__SBML_DOT(SBML_DOT__peg_._711 | -
diphosphate:acetate phosphotransferase | PPi + Acetate <=> Phosphate + Acetylphosphate | cytosol | 2.7.2.12 | 1599__SBML_DOT(SBML_DOT__peg_._839 | -
(R)-Lactate:NAD+ oxidoreductase | NAD + D-Lactate <=> NADH + Pyruvate + H+ | cytosol | 1.1.1.28 | 1599__SBML_DOT(SBML_DOT__peg_._760 or 1599__SBML_DOT(SBML_DOT__peg_._760 | -
(S)-Lactate:ferricytochrome-c 2-oxidoreductase | 2 Cytochrome c3+ + L-Lactate <=> Pyruvate + 2 H+ + 2 Cytochrome c2+ | cytosol | 1.1.2.3 | 1599__SBML_DOT(SBML_DOT__peg_._1310 or 1599__SBML_DOT(SBML_DOT__peg_._428 | -
ATP:pyruvate,phosphate phosphotransferase | ATP + Phosphate + Pyruvate <=> PPi + AMP + Phosphoenolpyruvate + 2 H+ | cytosol | 2.7.9.1 | 1599__SBML_DOT(SBML_DOT__peg_._1748 | -
Acetyl-CoA:formate C-acetyltransferase | Acetyl-CoA + Formate <=> CoA + Pyruvate | cytosol | 2.3.1.54 | 1599__SBML_DOT(SBML_DOT__peg_._1666 or 1599__SBML_DOT(SBML_DOT__peg_._1667 | -
oxaloacetate carboxy-lyase (pyruvate-forming) | Oxaloacetate + H+ => CO2 + Pyruvate | cytosol | 1.1.1.38, 1.1.1.40, 4.1.1.112 | 1599__SBML_DOT(SBML_DOT__peg_._1258 | -
(S)-malate:NAD+ oxidoreductase (decarboxylating) | NAD + L-Malate => NADH + CO2 + Pyruvate | cytosol | 1.1.1.38, 1.1.1.39 | 1599__SBML_DOT(SBML_DOT__peg_._425 | -
(S)-lactate acetaldehyde-lyase (formate-forming) | L-Lactate <=> Formate + Acetaldehyde | cytosol | 4.1.2.36 | 1599__SBML_DOT(SBML_DOT__peg_._381 | -

Subsystem: Pyruvate metabolism